Path2Models BMID000000140640: Biosynthesis of ansamycins
Organism: Isosphaera pallida (strain ATCC 43644 / DSM 9630 / IS1B)
1 reaction and 1 gene.
The model assigns no subsystems; reactions are grouped by the KEGG pathway of their KEGG reaction, so a group may be only a fragment of its pathway. Arrows are two-way because the pipeline did not curate directions.

reaction | equation | compartment | EC | gene rule | PMID
sedoheptulose-7-phosphate:D-glyceraldehyde-3-phosphate glycolaldehydetransferase | sedoheptulose 7-phosphate(2-) + 1-deoxy-1-imino-D-erythrose 4-phosphate <=> 3-amino-3-deoxy-D-fructose 6-phosphate + D-ribose 5-phosphate | intracellular | 2.2.1.-, 2.2.1.1 | Isop_1171 | -